Cardiolipin Biosynthesis CL(8:0/13:0/a-17:0/19:0) (SMP0228707)

Organism: Homo sapiens
Category: Metabolite Pathway / Metabolic

Description
Cardiolipin (CL) is an important component of the inner mitochondrial membrane where it constitutes about 20% of the total lipid composition. It is essential for the optimal function of numerous enzymes that are involved in mitochondrial energy metabolism (Wikipedia). Cardiolipin biosynthesis occurs mainly in the mitochondria, but there also exists an alternative synthesis route for CDP-diacylglycerol that takes place in the endoplasmic reticulum. This second route may supplement this pathway. All membrane-localized enzymes are coloured dark green in the image. First, dihydroxyacetone phosphate (or glycerone phosphate) from glycolysis is used by the cytosolic enzyme glycerol-3-phosphate dehydrogenase [NAD(+)] to synthesize sn-glycerol 3-phosphate. Second, the mitochondrial outer membrane enzyme glycerol-3-phosphate acyltransferase esterifies an acyl-group to the sn-1 position of sn-glycerol 3-phosphate to form 1-acyl-sn-glycerol 3-phosphate (lysophosphatidic acid or LPA). Third, the enzyme 1-acyl-sn-glycerol-3-phosphate acyltransferase converts LPA into phosphatidic acid (PA or 1,2-diacyl-sn-glycerol 3-phosphate) by esterifying an acyl-group to the sn-2 position of the glycerol backbone. PA is then transferred to the inner mitochondrial membrane to continue cardiolipin synthesis. Fourth, magnesium-dependent phosphatidate cytidylyltransferase catalyzes the conversion of PA into CDP-diacylglycerol. Fifth, CDP-diacylglycerol--glycerol-3-phosphate 3-phosphatidyltransferase synthesizes phosphatidylglycerophosphate (PGP). Sixth, phosphatidylglycerophosphatase and protein-tyrosine phosphatase dephosphorylates PGP to form phosphatidylglycerol (PG). Last, cardiolipin synthase catalyzes the synthesis of cardiolipin by transferring a phosphatidyl group from a second CDP-diacylglycerol to PG. It requires a divalent metal cation cofactor.

Proteins
Glycerol-3-phosphate dehydrogenase [NAD(+)], cytoplasmic (GPD1, P21695); 1-Acyl-sn-glycerol-3-phosphate acyltransferase epsilon (AGPAT5, Q9NUQ2); Phosphatidate cytidylyltransferase 2 (CDS2, O95674); CDP-diacylglycerol--glycerol-3-phosphate 3-phosphatidyltransferase, mitochondrial (PGS1, Q32NB8); Phosphatidylglycerophosphatase and protein-tyrosine phosphatase 1 (PTPMT1, Q8WUK0); Cardiolipin synthase (CRLS1, Q9UJA2); Glycerol-3-phosphate acyltransferase

Genes in the diagram
GPAM

Metabolites
Coenzyme A; Cytidine monophosphate; Cytidine triphosphate; Dihydroxyacetone phosphate; Glycerol 3-phosphate; Hydrogen Ion; LysoPA(8:0/0:0); NAD; NADH; Octanoyl-CoA; PA(8:0/13:0); PG(16:0/16:0); Phosphate; Pyrophosphate; Tridecanoyl-CoA; Water

Reactions among these elements
1. Dihydroxyacetone phosphate + NADH => Glycerol 3-phosphate + NAD; catalysed by Glycerol-3-phosphate dehydrogenase [NAD(+)], cytoplasmic (GPD1)
2. Octanoyl-CoA + Glycerol 3-phosphate => Coenzyme A + LysoPA(8:0/0:0); catalysed by Glycerol-3-phosphate acyltransferase (GPAM)
3. LysoPA(8:0/0:0) + Tridecanoyl-CoA => Coenzyme A + PA(8:0/13:0); catalysed by 1-Acyl-sn-glycerol-3-phosphate acyltransferase epsilon

References
PMID 16678169, PMID 21173190, PMID 22409430, PMID 16460752, PMID 24549054, PMID 7772607, PMID 14702039, PMID 17974005